comModel (ruirnunes/MicrobialCommunity): Phenylalanine metabolism
Organism: an organism or community that the file does not name
3 reactions and 6 genes.
The model file names no subsystems; reactions are grouped by the subsystem or pathway that their identifiers have in BiGG, VMH, KEGG or MetaCyc, so a group may be only a fragment of its pathway.

1. Phenylpyruvate + L-Glutamate <=> L-Phenylalanine + 2-Oxoglutarate
   C00166_Phenylpyruvate + C00025_L-Glutamate <-> C00079_L-Phenylalanine + C00026_2-Oxoglutarate  (cytoplasmic)
   Genes: Atc_1389_acaldus or Atc_0955_acaldus or Atc_0354_acaldus

2. Acetaldehyde + CoA + NAD+ <=> Acetyl-CoA + NADH + H+
   C00010_CoA + C00003_NAD+ + C00084_Acetaldehyde <-> C00004_NADH + C00024_Acetyl-CoA + C00080_H+  (cytoplasmic)
   Genes: Atc_0693_acaldus

3. L-Phenylalanine + 2-Oxoglutarate <=> Phenylpyruvate + L-Glutamate
   C00079_L-Phenylalanine + C00026_2-Oxoglutarate <-> C00166_Phenylpyruvate + C00025_L-Glutamate  (cytoplasmic)
   Genes: Afer_1531_aferrooxidans or Afer_1110_aferrooxidans

Genes: Atc_1389_acaldus, Atc_0955_acaldus, Atc_0354_acaldus, Atc_0693_acaldus, Afer_1531_aferrooxidans, Afer_1110_aferrooxidans